Glycerolipid metabolism in Chlamydomonas reinhardtii (part 3 of 4)
Subsystem of iCre1355_mixo (FarukEfe/McMasterU-iGEM-2025-Modelling), a genome-scale metabolic model of Chlamydomonas reinhardtii. It holds 348 reactions and 65 genes.

173. phospholipid: diacylglycerol acyltransferase (18:1(9Z)) (PLDAGAT1819Z1819Z1819Z4)
   1,2-di-(9Z)-octadecenoyl-sn-glycerol 3-phosphate + 1,2-Diacyl-sn-glycerol (1,2-di-(9Z)-octadecenoyl, 18:1(9Z)/18:1(9Z)) -> 1-octadec-9-enoyl-sn-glycerol 3-phosphate + Triacylglycerol (18:1(9Z)/18:1(9Z)/18:1(9Z))  (cytosol)
   Genes: Cre02.g106400.t1.1

174. phospholipid: diacylglycerol acyltransferase (16:0) (PLDAGAT1819Z1819Z1601)
   1-(11Z)-octadecenoyl,2-hexadecanoyl-sn-glycerol 3-phosphate + 1,2-Diacyl-sn-glycerol (1,2-di-(9Z)-octadecenoyl, 18:1(9Z)/18:1(9Z)) -> 1-octadec-11-enoyl-sn-glycerol 3-phosphate + Triacylglycerol (18:1(9Z)/18:1(9Z)/16:0)  (cytosol)
   Genes: Cre02.g106400.t1.1

175. phospholipid: diacylglycerol acyltransferase (16:0) (PLDAGAT1819Z1819Z1602)
   1-(9Z)-octadecenoyl,2-hexadecanoyl-sn-glycerol 3-phosphate + 1,2-Diacyl-sn-glycerol (1,2-di-(9Z)-octadecenoyl, 18:1(9Z)/18:1(9Z)) -> 1-octadec-9-enoyl-sn-glycerol 3-phosphate + Triacylglycerol (18:1(9Z)/18:1(9Z)/16:0)  (cytosol)
   Genes: Cre02.g106400.t1.1

176. phospholipid: diacylglycerol acyltransferase (18:1(11Z)) (PLDAGAT1819Z1819Z18111Z1)
   1-hexadecanoyl,2-(11Z)-octadecenoyl-sn-glycerol 3-phosphate + 1,2-Diacyl-sn-glycerol (1,2-di-(9Z)-octadecenoyl, 18:1(9Z)/18:1(9Z)) -> 1-hexadecanoyl-sn-glycerol 3-phosphate + Triacylglycerol (18:1(9Z)/18:1(9Z)/18:1(11Z))  (cytosol)
   Genes: Cre02.g106400.t1.1

177. 1-hexadecanoyl-sn-glycerol 3-phosphate O-acyltransferase ((9Z)-C18:1) (CoA substrate) (AGPATCOA1601819Z)
   1-hexadecanoyl-sn-glycerol 3-phosphate + (9Z)-octadecenoyl-coa -> CoA + 1-hexadecanoyl,2-(9Z)-octadecenoyl-sn-glycerol 3-phosphate  (cytosol)
   Genes: Cre09.g398289.t1.1

178. phosphatidate phosphatase (16:0/18:1(9Z)) (PAPA1601819Z)
   1-hexadecanoyl,2-(9Z)-octadecenoyl-sn-glycerol 3-phosphate + H2O -> 1,2-Diacyl-sn-glycerol (1-hexadecanoyl,2-(9Z)-octadecenoyl, 16:0/18:1(9Z)) + Phosphate  (cytosol)

179. diacylglycerol kinase (16:0/18:1(9Z)) (DAGK1601819Z)
   ATP + 1,2-Diacyl-sn-glycerol (1-hexadecanoyl,2-(9Z)-octadecenoyl, 16:0/18:1(9Z)) -> ADP + 1-hexadecanoyl,2-(9Z)-octadecenoyl-sn-glycerol 3-phosphate + H+  (cytosol)
   Genes: Cre07.g312400.t1.1 or Cre07.g325550.t1.1

180. phospholipid: diacylglycerol acyltransferase (18:1(9Z)) (PLDAGAT16018111Z1819Z1)
   1-hexadecanoyl,2-(9Z)-octadecenoyl-sn-glycerol 3-phosphate + 1,2-Diacyl-sn-glycerol (1-hexadecanoyl,2-(11Z)-octadecenoyl, 16:0/18:1(11Z)) -> 1-hexadecanoyl-sn-glycerol 3-phosphate + Triacylglycerol (16:0/18:1(11Z)/18:1(9Z))  (cytosol)
   Genes: Cre02.g106400.t1.1

181. phospholipid: diacylglycerol acyltransferase (18:1(9Z)) (PLDAGAT1601819Z1819Z1)
   1-hexadecanoyl,2-(9Z)-octadecenoyl-sn-glycerol 3-phosphate + 1,2-Diacyl-sn-glycerol (1-hexadecanoyl,2-(9Z)-octadecenoyl, 16:0/18:1(9Z)) -> 1-hexadecanoyl-sn-glycerol 3-phosphate + Triacylglycerol (16:0/18:1(9Z)/18:1(9Z))  (cytosol)
   Genes: Cre02.g106400.t1.1

182. phospholipid: diacylglycerol acyltransferase (18:1(9Z)) (PLDAGAT1801819Z1819Z1)
   1-hexadecanoyl,2-(9Z)-octadecenoyl-sn-glycerol 3-phosphate + 1,2-Diacyl-sn-glycerol (1-octadecanoyl,2-(9Z)-octadecenoyl, 18:0/18:1(9Z)) -> 1-hexadecanoyl-sn-glycerol 3-phosphate + Triacylglycerol (18:0/18:1(9Z)/18:1(9Z))  (cytosol)
   Genes: Cre02.g106400.t1.1

183. phospholipid: diacylglycerol acyltransferase (18:1(9Z)) (PLDAGAT18111Z18111Z1819Z1)
   1-hexadecanoyl,2-(9Z)-octadecenoyl-sn-glycerol 3-phosphate + 1,2-Diacyl-sn-glycerol (1,2-di-(11Z)-octadecenoyl, 18:1(11Z)/18:1(11Z)) -> 1-hexadecanoyl-sn-glycerol 3-phosphate + Triacylglycerol (18:1(11Z)/18:1(11Z)/18:1(9Z))  (cytosol)
   Genes: Cre02.g106400.t1.1

184. phospholipid: diacylglycerol acyltransferase (18:1(9Z)) (PLDAGAT18111Z1819Z1819Z1)
   1-hexadecanoyl,2-(9Z)-octadecenoyl-sn-glycerol 3-phosphate + 1,2-Diacyl-sn-glycerol (1-(11Z)-octadecenoyl,2-(9Z)-octadecenoyl, 18:1(11Z)/18:1(9Z)) -> 1-hexadecanoyl-sn-glycerol 3-phosphate + Triacylglycerol (18:1(11Z)/18:1(9Z)/18:1(9Z))  (cytosol)
   Genes: Cre02.g106400.t1.1

185. phospholipid: diacylglycerol acyltransferase (18:1(9Z)) (PLDAGAT1819Z18111Z1819Z1)
   1-hexadecanoyl,2-(9Z)-octadecenoyl-sn-glycerol 3-phosphate + 1,2-Diacyl-sn-glycerol (1-(9Z)-octadecenoyl,2-(11Z)-octadecenoyl, 18:1(9Z)/18:1(11Z)) -> 1-hexadecanoyl-sn-glycerol 3-phosphate + Triacylglycerol (18:1(9Z)/18:1(11Z)/18:1(9Z))  (cytosol)
   Genes: Cre02.g106400.t1.1

186. phospholipid: diacylglycerol acyltransferase (18:1(9Z)) (PLDAGAT1819Z1819Z1819Z1)
   1-hexadecanoyl,2-(9Z)-octadecenoyl-sn-glycerol 3-phosphate + 1,2-Diacyl-sn-glycerol (1,2-di-(9Z)-octadecenoyl, 18:1(9Z)/18:1(9Z)) -> 1-hexadecanoyl-sn-glycerol 3-phosphate + Triacylglycerol (18:1(9Z)/18:1(9Z)/18:1(9Z))  (cytosol)
   Genes: Cre02.g106400.t1.1

187. phospholipid: diacylglycerol acyltransferase (16:0) (PLDAGAT1601819Z1601)
   1-(11Z)-octadecenoyl,2-hexadecanoyl-sn-glycerol 3-phosphate + 1,2-Diacyl-sn-glycerol (1-hexadecanoyl,2-(9Z)-octadecenoyl, 16:0/18:1(9Z)) -> 1-octadec-11-enoyl-sn-glycerol 3-phosphate + Triacylglycerol (16:0/18:1(9Z)/16:0)  (cytosol)
   Genes: Cre02.g106400.t1.1

188. phospholipid: diacylglycerol acyltransferase (16:0) (PLDAGAT1601819Z1602)
   1-(9Z)-octadecenoyl,2-hexadecanoyl-sn-glycerol 3-phosphate + 1,2-Diacyl-sn-glycerol (1-hexadecanoyl,2-(9Z)-octadecenoyl, 16:0/18:1(9Z)) -> 1-octadec-9-enoyl-sn-glycerol 3-phosphate + Triacylglycerol (16:0/18:1(9Z)/16:0)  (cytosol)
   Genes: Cre02.g106400.t1.1

189. phospholipid: diacylglycerol acyltransferase (18:1(11Z)) (PLDAGAT1601819Z18111Z1)
   1-hexadecanoyl,2-(11Z)-octadecenoyl-sn-glycerol 3-phosphate + 1,2-Diacyl-sn-glycerol (1-hexadecanoyl,2-(9Z)-octadecenoyl, 16:0/18:1(9Z)) -> 1-hexadecanoyl-sn-glycerol 3-phosphate + Triacylglycerol (16:0/18:1(9Z)/18:1(11Z))  (cytosol)
   Genes: Cre02.g106400.t1.1

190. phospholipid: diacylglycerol acyltransferase (18:1(11Z)) (PLDAGAT1601819Z18111Z2)
   1-(11Z)-octadecenoyl,2-(11Z)-octadecenoyl-sn-glycerol 3-phosphate + 1,2-Diacyl-sn-glycerol (1-hexadecanoyl,2-(9Z)-octadecenoyl, 16:0/18:1(9Z)) -> 1-octadec-11-enoyl-sn-glycerol 3-phosphate + Triacylglycerol (16:0/18:1(9Z)/18:1(11Z))  (cytosol)
   Genes: Cre02.g106400.t1.1

191. phospholipid: diacylglycerol acyltransferase (18:1(11Z)) (PLDAGAT1601819Z18111Z3)
   1-(9Z)-octadecenoyl,2-(11Z)-octadecenoyl-sn-glycerol 3-phosphate + 1,2-Diacyl-sn-glycerol (1-hexadecanoyl,2-(9Z)-octadecenoyl, 16:0/18:1(9Z)) -> 1-octadec-9-enoyl-sn-glycerol 3-phosphate + Triacylglycerol (16:0/18:1(9Z)/18:1(11Z))  (cytosol)
   Genes: Cre02.g106400.t1.1

192. phospholipid: diacylglycerol acyltransferase (18:1(9Z)) (PLDAGAT1601819Z1819Z2)
   1-octadecanoyl,2-(9Z)-octadecenoyl-sn-glycerol 3-phosphate + 1,2-Diacyl-sn-glycerol (1-hexadecanoyl,2-(9Z)-octadecenoyl, 16:0/18:1(9Z)) -> 1-octadecanoyl-sn-glycerol 3-phosphate + Triacylglycerol (16:0/18:1(9Z)/18:1(9Z))  (cytosol)
   Genes: Cre02.g106400.t1.1

193. 1-octadecanoyl-sn-glycerol 3-phosphate O-acyltransferase ((9Z)-C18:1) (CoA substrate) (AGPATCOA1801819Z)
   1-octadecanoyl-sn-glycerol 3-phosphate + (9Z)-octadecenoyl-coa -> CoA + 1-octadecanoyl,2-(9Z)-octadecenoyl-sn-glycerol 3-phosphate  (cytosol)
   Genes: Cre09.g398289.t1.1

194. phosphatidate phosphatase (18:0/18:1(9Z)) (PAPA1801819Z)
   1-octadecanoyl,2-(9Z)-octadecenoyl-sn-glycerol 3-phosphate + H2O -> 1,2-Diacyl-sn-glycerol (1-octadecanoyl,2-(9Z)-octadecenoyl, 18:0/18:1(9Z)) + Phosphate  (cytosol)

195. diacylglycerol kinase (18:0/18:1(9Z)) (DAGK1801819Z)
   ATP + 1,2-Diacyl-sn-glycerol (1-octadecanoyl,2-(9Z)-octadecenoyl, 18:0/18:1(9Z)) -> ADP + 1-octadecanoyl,2-(9Z)-octadecenoyl-sn-glycerol 3-phosphate + H+  (cytosol)
   Genes: Cre07.g312400.t1.1 or Cre07.g325550.t1.1

196. phospholipid: diacylglycerol acyltransferase (18:1(9Z)) (PLDAGAT16018111Z1819Z2)
   1-octadecanoyl,2-(9Z)-octadecenoyl-sn-glycerol 3-phosphate + 1,2-Diacyl-sn-glycerol (1-hexadecanoyl,2-(11Z)-octadecenoyl, 16:0/18:1(11Z)) -> 1-octadecanoyl-sn-glycerol 3-phosphate + Triacylglycerol (16:0/18:1(11Z)/18:1(9Z))  (cytosol)
   Genes: Cre02.g106400.t1.1

197. phospholipid: diacylglycerol acyltransferase (18:1(9Z)) (PLDAGAT1801819Z1819Z2)
   1-octadecanoyl,2-(9Z)-octadecenoyl-sn-glycerol 3-phosphate + 1,2-Diacyl-sn-glycerol (1-octadecanoyl,2-(9Z)-octadecenoyl, 18:0/18:1(9Z)) -> 1-octadecanoyl-sn-glycerol 3-phosphate + Triacylglycerol (18:0/18:1(9Z)/18:1(9Z))  (cytosol)
   Genes: Cre02.g106400.t1.1

198. phospholipid: diacylglycerol acyltransferase (18:1(9Z)) (PLDAGAT18111Z18111Z1819Z2)
   1-octadecanoyl,2-(9Z)-octadecenoyl-sn-glycerol 3-phosphate + 1,2-Diacyl-sn-glycerol (1,2-di-(11Z)-octadecenoyl, 18:1(11Z)/18:1(11Z)) -> 1-octadecanoyl-sn-glycerol 3-phosphate + Triacylglycerol (18:1(11Z)/18:1(11Z)/18:1(9Z))  (cytosol)
   Genes: Cre02.g106400.t1.1

199. phospholipid: diacylglycerol acyltransferase (18:1(9Z)) (PLDAGAT18111Z1819Z1819Z2)
   1-octadecanoyl,2-(9Z)-octadecenoyl-sn-glycerol 3-phosphate + 1,2-Diacyl-sn-glycerol (1-(11Z)-octadecenoyl,2-(9Z)-octadecenoyl, 18:1(11Z)/18:1(9Z)) -> 1-octadecanoyl-sn-glycerol 3-phosphate + Triacylglycerol (18:1(11Z)/18:1(9Z)/18:1(9Z))  (cytosol)
   Genes: Cre02.g106400.t1.1

200. phospholipid: diacylglycerol acyltransferase (18:1(9Z)) (PLDAGAT1819Z18111Z1819Z2)
   1-octadecanoyl,2-(9Z)-octadecenoyl-sn-glycerol 3-phosphate + 1,2-Diacyl-sn-glycerol (1-(9Z)-octadecenoyl,2-(11Z)-octadecenoyl, 18:1(9Z)/18:1(11Z)) -> 1-octadecanoyl-sn-glycerol 3-phosphate + Triacylglycerol (18:1(9Z)/18:1(11Z)/18:1(9Z))  (cytosol)
   Genes: Cre02.g106400.t1.1

201. phospholipid: diacylglycerol acyltransferase (18:1(9Z)) (PLDAGAT1819Z1819Z1819Z2)
   1-octadecanoyl,2-(9Z)-octadecenoyl-sn-glycerol 3-phosphate + 1,2-Diacyl-sn-glycerol (1,2-di-(9Z)-octadecenoyl, 18:1(9Z)/18:1(9Z)) -> 1-octadecanoyl-sn-glycerol 3-phosphate + Triacylglycerol (18:1(9Z)/18:1(9Z)/18:1(9Z))  (cytosol)
   Genes: Cre02.g106400.t1.1

202. phospholipid: diacylglycerol acyltransferase (16:0) (PLDAGAT1801819Z1601)
   1-(11Z)-octadecenoyl,2-hexadecanoyl-sn-glycerol 3-phosphate + 1,2-Diacyl-sn-glycerol (1-octadecanoyl,2-(9Z)-octadecenoyl, 18:0/18:1(9Z)) -> 1-octadec-11-enoyl-sn-glycerol 3-phosphate + Triacylglycerol (18:0/18:1(9Z)/16:0)  (cytosol)
   Genes: Cre02.g106400.t1.1

203. phospholipid: diacylglycerol acyltransferase (16:0) (PLDAGAT1801819Z1602)
   1-(9Z)-octadecenoyl,2-hexadecanoyl-sn-glycerol 3-phosphate + 1,2-Diacyl-sn-glycerol (1-octadecanoyl,2-(9Z)-octadecenoyl, 18:0/18:1(9Z)) -> 1-octadec-9-enoyl-sn-glycerol 3-phosphate + Triacylglycerol (18:0/18:1(9Z)/16:0)  (cytosol)
   Genes: Cre02.g106400.t1.1

204. phospholipid: diacylglycerol acyltransferase (18:1(11Z)) (PLDAGAT1801819Z18111Z1)
   1-hexadecanoyl,2-(11Z)-octadecenoyl-sn-glycerol 3-phosphate + 1,2-Diacyl-sn-glycerol (1-octadecanoyl,2-(9Z)-octadecenoyl, 18:0/18:1(9Z)) -> 1-hexadecanoyl-sn-glycerol 3-phosphate + Triacylglycerol (18:0/18:1(9Z)/18:1(11Z))  (cytosol)
   Genes: Cre02.g106400.t1.1

205. phospholipid: diacylglycerol acyltransferase (18:1(11Z)) (PLDAGAT1801819Z18111Z2)
   1-(11Z)-octadecenoyl,2-(11Z)-octadecenoyl-sn-glycerol 3-phosphate + 1,2-Diacyl-sn-glycerol (1-octadecanoyl,2-(9Z)-octadecenoyl, 18:0/18:1(9Z)) -> 1-octadec-11-enoyl-sn-glycerol 3-phosphate + Triacylglycerol (18:0/18:1(9Z)/18:1(11Z))  (cytosol)
   Genes: Cre02.g106400.t1.1

206. phospholipid: diacylglycerol acyltransferase (18:1(11Z)) (PLDAGAT1801819Z18111Z3)
   1-(9Z)-octadecenoyl,2-(11Z)-octadecenoyl-sn-glycerol 3-phosphate + 1,2-Diacyl-sn-glycerol (1-octadecanoyl,2-(9Z)-octadecenoyl, 18:0/18:1(9Z)) -> 1-octadec-9-enoyl-sn-glycerol 3-phosphate + Triacylglycerol (18:0/18:1(9Z)/18:1(11Z))  (cytosol)
   Genes: Cre02.g106400.t1.1

207. phospholipid: diacylglycerol acyltransferase (18:1(11Z)) (PLDAGAT1819Z1819Z18111Z2)
   1-(11Z)-octadecenoyl,2-(11Z)-octadecenoyl-sn-glycerol 3-phosphate + 1,2-Diacyl-sn-glycerol (1,2-di-(9Z)-octadecenoyl, 18:1(9Z)/18:1(9Z)) -> 1-octadec-11-enoyl-sn-glycerol 3-phosphate + Triacylglycerol (18:1(9Z)/18:1(9Z)/18:1(11Z))  (cytosol)
   Genes: Cre02.g106400.t1.1

208. phospholipid: diacylglycerol acyltransferase (18:1(11Z)) (PLDAGAT1819Z1819Z18111Z3)
   1-(9Z)-octadecenoyl,2-(11Z)-octadecenoyl-sn-glycerol 3-phosphate + 1,2-Diacyl-sn-glycerol (1,2-di-(9Z)-octadecenoyl, 18:1(9Z)/18:1(9Z)) -> 1-octadec-9-enoyl-sn-glycerol 3-phosphate + Triacylglycerol (18:1(9Z)/18:1(9Z)/18:1(11Z))  (cytosol)
   Genes: Cre02.g106400.t1.1

209. phospholipid: diacylglycerol acyltransferase (18:1(9Z)) (PLDAGAT1819Z1819Z1819Z3)
   1-(11Z)-octadecenoyl,2-(9Z)-octadecenoyl-sn-glycerol 3-phosphate + 1,2-Diacyl-sn-glycerol (1,2-di-(9Z)-octadecenoyl, 18:1(9Z)/18:1(9Z)) -> 1-octadec-11-enoyl-sn-glycerol 3-phosphate + Triacylglycerol (18:1(9Z)/18:1(9Z)/18:1(9Z))  (cytosol)
   Genes: Cre02.g106400.t1.1

210. phospholipid: diacylglycerol acyltransferase (18:1(11Z)) (PLDAGAT18111Z18111Z18111Z3)
   1-(9Z)-octadecenoyl,2-(11Z)-octadecenoyl-sn-glycerol 3-phosphate + 1,2-Diacyl-sn-glycerol (1,2-di-(11Z)-octadecenoyl, 18:1(11Z)/18:1(11Z)) -> 1-octadec-9-enoyl-sn-glycerol 3-phosphate + Triacylglycerol (18:1(11Z)/18:1(11Z)/18:1(11Z))  (cytosol)
   Genes: Cre02.g106400.t1.1

211. phospholipid: diacylglycerol acyltransferase (18:1(11Z)) (PLDAGAT18111Z1819Z18111Z3)
   1-(9Z)-octadecenoyl,2-(11Z)-octadecenoyl-sn-glycerol 3-phosphate + 1,2-Diacyl-sn-glycerol (1-(11Z)-octadecenoyl,2-(9Z)-octadecenoyl, 18:1(11Z)/18:1(9Z)) -> 1-octadec-9-enoyl-sn-glycerol 3-phosphate + Triacylglycerol (18:1(11Z)/18:1(9Z)/18:1(11Z))  (cytosol)
   Genes: Cre02.g106400.t1.1

212. phospholipid: diacylglycerol acyltransferase (18:1(11Z)) (PLDAGAT1819Z18111Z18111Z3)
   1-(9Z)-octadecenoyl,2-(11Z)-octadecenoyl-sn-glycerol 3-phosphate + 1,2-Diacyl-sn-glycerol (1-(9Z)-octadecenoyl,2-(11Z)-octadecenoyl, 18:1(9Z)/18:1(11Z)) -> 1-octadec-9-enoyl-sn-glycerol 3-phosphate + Triacylglycerol (18:1(9Z)/18:1(11Z)/18:1(11Z))  (cytosol)
   Genes: Cre02.g106400.t1.1

213. phospholipid: diacylglycerol acyltransferase (16:0) (PLDAGAT18111Z18111Z1602)
   1-(9Z)-octadecenoyl,2-hexadecanoyl-sn-glycerol 3-phosphate + 1,2-Diacyl-sn-glycerol (1,2-di-(11Z)-octadecenoyl, 18:1(11Z)/18:1(11Z)) -> 1-octadec-9-enoyl-sn-glycerol 3-phosphate + Triacylglycerol (18:1(11Z)/18:1(11Z)/16:0)  (cytosol)
   Genes: Cre02.g106400.t1.1

214. phospholipid: diacylglycerol acyltransferase (16:0) (PLDAGAT18111Z1819Z1602)
   1-(9Z)-octadecenoyl,2-hexadecanoyl-sn-glycerol 3-phosphate + 1,2-Diacyl-sn-glycerol (1-(11Z)-octadecenoyl,2-(9Z)-octadecenoyl, 18:1(11Z)/18:1(9Z)) -> 1-octadec-9-enoyl-sn-glycerol 3-phosphate + Triacylglycerol (18:1(11Z)/18:1(9Z)/16:0)  (cytosol)
   Genes: Cre02.g106400.t1.1

215. phospholipid: diacylglycerol acyltransferase (18:1(11Z)) (PLDAGAT1819Z18111Z18111Z1)
   1-hexadecanoyl,2-(11Z)-octadecenoyl-sn-glycerol 3-phosphate + 1,2-Diacyl-sn-glycerol (1-(9Z)-octadecenoyl,2-(11Z)-octadecenoyl, 18:1(9Z)/18:1(11Z)) -> 1-hexadecanoyl-sn-glycerol 3-phosphate + Triacylglycerol (18:1(9Z)/18:1(11Z)/18:1(11Z))  (cytosol)
   Genes: Cre02.g106400.t1.1

216. phospholipid: diacylglycerol acyltransferase (18:1(11Z)) (PLDAGAT1819Z18111Z18111Z2)
   1-(11Z)-octadecenoyl,2-(11Z)-octadecenoyl-sn-glycerol 3-phosphate + 1,2-Diacyl-sn-glycerol (1-(9Z)-octadecenoyl,2-(11Z)-octadecenoyl, 18:1(9Z)/18:1(11Z)) -> 1-octadec-11-enoyl-sn-glycerol 3-phosphate + Triacylglycerol (18:1(9Z)/18:1(11Z)/18:1(11Z))  (cytosol)
   Genes: Cre02.g106400.t1.1

217. phospholipid: diacylglycerol acyltransferase (16:0) (PLDAGAT18111Z1819Z1601)
   1-(11Z)-octadecenoyl,2-hexadecanoyl-sn-glycerol 3-phosphate + 1,2-Diacyl-sn-glycerol (1-(11Z)-octadecenoyl,2-(9Z)-octadecenoyl, 18:1(11Z)/18:1(9Z)) -> 1-octadec-11-enoyl-sn-glycerol 3-phosphate + Triacylglycerol (18:1(11Z)/18:1(9Z)/16:0)  (cytosol)
   Genes: Cre02.g106400.t1.1

218. phospholipid: diacylglycerol acyltransferase (18:1(11Z)) (PLDAGAT18111Z1819Z18111Z1)
   1-hexadecanoyl,2-(11Z)-octadecenoyl-sn-glycerol 3-phosphate + 1,2-Diacyl-sn-glycerol (1-(11Z)-octadecenoyl,2-(9Z)-octadecenoyl, 18:1(11Z)/18:1(9Z)) -> 1-hexadecanoyl-sn-glycerol 3-phosphate + Triacylglycerol (18:1(11Z)/18:1(9Z)/18:1(11Z))  (cytosol)
   Genes: Cre02.g106400.t1.1

219. phospholipid: diacylglycerol acyltransferase (18:1(11Z)) (PLDAGAT18111Z1819Z18111Z2)
   1-(11Z)-octadecenoyl,2-(11Z)-octadecenoyl-sn-glycerol 3-phosphate + 1,2-Diacyl-sn-glycerol (1-(11Z)-octadecenoyl,2-(9Z)-octadecenoyl, 18:1(11Z)/18:1(9Z)) -> 1-octadec-11-enoyl-sn-glycerol 3-phosphate + Triacylglycerol (18:1(11Z)/18:1(9Z)/18:1(11Z))  (cytosol)
   Genes: Cre02.g106400.t1.1

220. phospholipid: diacylglycerol acyltransferase (18:1(11Z)) (PLDAGAT18111Z18111Z18111Z2)
   1-(11Z)-octadecenoyl,2-(11Z)-octadecenoyl-sn-glycerol 3-phosphate + 1,2-Diacyl-sn-glycerol (1,2-di-(11Z)-octadecenoyl, 18:1(11Z)/18:1(11Z)) -> 1-octadec-11-enoyl-sn-glycerol 3-phosphate + Triacylglycerol (18:1(11Z)/18:1(11Z)/18:1(11Z))  (cytosol)
   Genes: Cre02.g106400.t1.1

221. phospholipid: diacylglycerol acyltransferase (18:1(11Z)) (PLDAGAT18111Z18111Z18111Z1)
   1-hexadecanoyl,2-(11Z)-octadecenoyl-sn-glycerol 3-phosphate + 1,2-Diacyl-sn-glycerol (1,2-di-(11Z)-octadecenoyl, 18:1(11Z)/18:1(11Z)) -> 1-hexadecanoyl-sn-glycerol 3-phosphate + Triacylglycerol (18:1(11Z)/18:1(11Z)/18:1(11Z))  (cytosol)
   Genes: Cre02.g106400.t1.1

222. glycerol-3-phosphate: acyl-coa acyltransferase (18:0) (G3PAT180), EC 2.3.1.15
   Glycerol 3-phosphate + octadecanoyl-coa -> 1-octadecanoyl-sn-glycerol 3-phosphate + CoA  (cytosol)
   Genes: Cre06.g273250.t1.2

223. glycerol-3-phosphate: acyl-coa acyltransferase (18:1(9Z)) (G3PAT1819Z)
   Glycerol 3-phosphate + (9Z)-octadecenoyl-coa -> 1-octadec-9-enoyl-sn-glycerol 3-phosphate + CoA  (cytosol)
   Genes: Cre06.g273250.t1.2

224. glycerol-3-phosphate: acyl-coa acyltransferase (18:1(11Z)) (G3PAT181), EC 2.3.1.15
   Glycerol 3-phosphate + (11Z)-octadecenoyl-coa -> 1-octadec-11-enoyl-sn-glycerol 3-phosphate + CoA  (cytosol)
   Genes: Cre06.g273250.t1.2

225. diacylglycerol kinase (16:0/18:1(11Z)) (DAGK16018111Z)
   ATP + 1,2-Diacyl-sn-glycerol (1-hexadecanoyl,2-(11Z)-octadecenoyl, 16:0/18:1(11Z)) -> ADP + 1-hexadecanoyl,2-(11Z)-octadecenoyl-sn-glycerol 3-phosphate + H+  (cytosol)
   Genes: Cre07.g312400.t1.1 or Cre07.g325550.t1.1

226. phospholipid: diacylglycerol acyltransferase (18:1(11Z)) (PLDAGAT16018111Z18111Z1)
   1-hexadecanoyl,2-(11Z)-octadecenoyl-sn-glycerol 3-phosphate + 1,2-Diacyl-sn-glycerol (1-hexadecanoyl,2-(11Z)-octadecenoyl, 16:0/18:1(11Z)) -> 1-hexadecanoyl-sn-glycerol 3-phosphate + Triacylglycerol (16:0/18:1(11Z)/18:1(11Z))  (cytosol)
   Genes: Cre02.g106400.t1.1

227. glycerol-3-phosphate acyltransferase (C16:0) (G3PAT160h), EC 2.3.1.15
   Glycerol 3-phosphate + Palmitoyl-ACP (n-C16:0ACP) -> 1-hexadecanoyl-sn-glycerol 3-phosphate + acyl carrier protein  (chloroplast)
   Genes: Cre13.g577100.t1.2 and Cre02.g143000.t1.2

228. 1-hexadecanoyl-sn-glycerol 3-phosphate O-acyltransferase ((9Z)-C18:1) (ACP substrate) (AGPAT1601819Zh)
   1-hexadecanoyl-sn-glycerol 3-phosphate + cis-octadec-9-enoyl-[acyl-carrier protein] ((9Z)-n-C18:1) -> acyl carrier protein + 1-hexadecanoyl,2-(9Z)-octadecenoyl-sn-glycerol 3-phosphate  (chloroplast)
   Genes: Cre13.g577100.t1.2 and Cre09.g398289.t1.1

229. phosphatidate phosphatase (16:0/18:1(9Z)), chloroplast (PAPA1601819Zh)
   1-hexadecanoyl,2-(9Z)-octadecenoyl-sn-glycerol 3-phosphate + H2O -> 1,2-Diacyl-sn-glycerol (1-hexadecanoyl,2-(9Z)-octadecenoyl, 16:0/18:1(9Z)) + Phosphate  (chloroplast)
   Genes: Cre05.g230900.t1.1 or Cre05.g240000.t1.2 or Cre12.g506600.t1.2

230. diacylglycerol kinase (16:0/18:1(9Z)), chloroplast (DAGK1601819Zh)
   ATP + 1,2-Diacyl-sn-glycerol (1-hexadecanoyl,2-(9Z)-octadecenoyl, 16:0/18:1(9Z)) -> ADP + 1-hexadecanoyl,2-(9Z)-octadecenoyl-sn-glycerol 3-phosphate + H+  (chloroplast)
   Genes: Cre07.g312400.t1.1 or Cre07.g325550.t1.1

231. 1-hexadecanoyl-sn-glycerol 3-phosphate O-acyltransferase (n-C16:0) (ACP substrate) (AGPAT160h), EC 2.3.1.51
   1-hexadecanoyl-sn-glycerol 3-phosphate + Palmitoyl-ACP (n-C16:0ACP) -> acyl carrier protein + 1,2-dihexadecanoyl-sn-glycerol 3-phosphate  (chloroplast)
   Genes: Cre13.g577100.t1.2 and Cre09.g398289.t1.1

232. Phosphatidate phosphatase (n-C16:0) (PAPA160h), EC 3.1.3.4
   1,2-dihexadecanoyl-sn-glycerol 3-phosphate + H2O -> 1,2-Diacyl-sn-glycerol (dihexadecanoyl, n-C16:0) + Phosphate  (chloroplast)
   Genes: Cre05.g230900.t1.1 or Cre05.g240000.t1.2 or Cre12.g506600.t1.2

233. diacylglycerol kinase (n-C16:0) (DAGK160h), EC 2.7.1.107
   1,2-Diacyl-sn-glycerol (dihexadecanoyl, n-C16:0) + ATP -> ADP + H+ + 1,2-dihexadecanoyl-sn-glycerol 3-phosphate  (chloroplast)
   Genes: Cre07.g312400.t1.1 or Cre07.g325550.t1.1

234. sulfolipid synthase (16:0/16:0) (SQDGS160)
   UDP-6-sulfoquinovose + 1,2-Diacyl-sn-glycerol (dihexadecanoyl, n-C16:0) -> Sulfoquinovosyldiacylglycerol (dihexadecanoyl, n-C16:0) + UDP + H+  (chloroplast)
   Genes: Cre01.g038550.t1.1

235. glycerol-3-phosphate acyltransferase (C18:0) (G3PAT180h), EC 2.3.1.15
   Glycerol 3-phosphate + Octadecanoyl-ACP (n-C18:0ACP) -> 1-octadecanoyl-sn-glycerol 3-phosphate + acyl carrier protein  (chloroplast)
   Genes: Cre13.g577100.t1.2 and Cre02.g143000.t1.2

236. 1-octadecanoyl-sn-glycerol 3-phosphate O-acyltransferase ((9Z)-C18:1) (ACP substrate) (AGPAT1801819Zh)
   1-octadecanoyl-sn-glycerol 3-phosphate + cis-octadec-9-enoyl-[acyl-carrier protein] ((9Z)-n-C18:1) -> acyl carrier protein + 1-octadecanoyl,2-(9Z)-octadecenoyl-sn-glycerol 3-phosphate  (chloroplast)
   Genes: Cre13.g577100.t1.2 and Cre09.g398289.t1.1

237. phosphatidate phosphatase (18:0/18:1(9Z)), chloroplast (PAPA1801819Zh)
   1-octadecanoyl,2-(9Z)-octadecenoyl-sn-glycerol 3-phosphate + H2O -> 1,2-Diacyl-sn-glycerol (1-octadecanoyl,2-(9Z)-octadecenoyl, 18:0/18:1(9Z)) + Phosphate  (chloroplast)
   Genes: Cre05.g230900.t1.1 or Cre05.g240000.t1.2 or Cre12.g506600.t1.2

238. diacylglycerol kinase (18:0/18:1(9Z)), chloroplast (DAGK1801819Zh)
   ATP + 1,2-Diacyl-sn-glycerol (1-octadecanoyl,2-(9Z)-octadecenoyl, 18:0/18:1(9Z)) -> ADP + 1-octadecanoyl,2-(9Z)-octadecenoyl-sn-glycerol 3-phosphate + H+  (chloroplast)
   Genes: Cre07.g312400.t1.1 or Cre07.g325550.t1.1

239. glycerol-3-phosphate acyltransferase ((9Z)-C18:1) (G3PAT1819Zh)
   Glycerol 3-phosphate + cis-octadec-9-enoyl-[acyl-carrier protein] ((9Z)-n-C18:1) -> 1-octadec-9-enoyl-sn-glycerol 3-phosphate + acyl carrier protein  (chloroplast)
   Genes: Cre13.g577100.t1.2 and Cre02.g143000.t1.2

240. 1-octadec-9-enoyl-sn-glycerol 3-phosphateO-acyltransferase (n-C16:0) (ACP substrate) (AGPAT1819Z160h)
   1-octadec-9-enoyl-sn-glycerol 3-phosphate + Palmitoyl-ACP (n-C16:0ACP) -> acyl carrier protein + 1-(9Z)-octadecenoyl,2-hexadecanoyl-sn-glycerol 3-phosphate  (chloroplast)
   Genes: Cre13.g577100.t1.2 and Cre09.g398289.t1.1

241. phosphatidate phosphatase (18:1(9Z)/16:0) (PAPA1819Z160h)
   1-(9Z)-octadecenoyl,2-hexadecanoyl-sn-glycerol 3-phosphate + H2O -> 1,2-Diacyl-sn-glycerol (1-(9Z)-octadecenoyl,2-hexadecanoyl, 18:1(9Z)/16:0) + Phosphate  (chloroplast)
   Genes: Cre05.g230900.t1.1 or Cre05.g240000.t1.2 or Cre12.g506600.t1.2

242. diacylglycerol kinase (18:1(9Z)/16:0) (DAGK1819Z160h)
   ATP + 1,2-Diacyl-sn-glycerol (1-(9Z)-octadecenoyl,2-hexadecanoyl, 18:1(9Z)/16:0) -> ADP + 1-(9Z)-octadecenoyl,2-hexadecanoyl-sn-glycerol 3-phosphate + H+  (chloroplast)
   Genes: Cre07.g312400.t1.1 or Cre07.g325550.t1.1

243. monogalactosyldiacylglycerol synthase (18:1(9Z)/16:0) (MGDGS1819Z160)
   UDP-galactose + 1,2-Diacyl-sn-glycerol (1-(9Z)-octadecenoyl,2-hexadecanoyl, 18:1(9Z)/16:0) -> UDP + Monogalactosyldiacylglycerol (1-(9Z)-octadecenoyl,2-hexadecanoyl, 18:1(9Z)/16:0) + H+  (chloroplast)
   Genes: Cre13.g585301.t1.1

244. digalactosyldiacylglycerol synthase (18:1(9Z)/16:0) (DGDGS1819Z160)
   Monogalactosyldiacylglycerol (1-(9Z)-octadecenoyl,2-hexadecanoyl, 18:1(9Z)/16:0) + UDP-galactose -> Digalactosyldiacylglycerol (1-(9Z)-octadecenoyl,2-hexadecanoyl, 18:1(9Z)/16:0) + UDP + H+  (chloroplast)
   Genes: Cre13.g583600.t1.2

245. digalatcosyldiacylglycerol palmitate delta7-desaturase (18:1(9Z)/16:1(7Z)) (DGDGD7DS1819Z1617Z)
   Digalactosyldiacylglycerol (1-(9Z)-octadecenoyl,2-hexadecanoyl, 18:1(9Z)/16:0) + Oxidized ferredoxin + O2 + 4 NADPH -> Digalactosyldiacylglycerol (1-(9Z)-octadecenoyl,2-(7Z)-hexadecenoyl, 18:1(9Z)/16:1(7Z)) + Reduced ferredoxin + 2 H2O + 4 NADP+  (chloroplast)
   Genes: (Cre13.g590500.t1.1 or Cre09.g397250.t1.2 or Cre06.g288650.t1.2) and (Cre16.g658400.t1.2 or Cre17.g700950.t1.2 or Cre03.g183850.t1.2 or Cre06.g306350.t1.2 or Cre07.g334800.t1.2 or Cre07.g334800.t2.1)

246. digalactosyl-diacylglycerol galactohydrolase (18:1(9Z)/16:1(7Z)) (DGDGGH1819Z1617Z)
   Digalactosyldiacylglycerol (1-(9Z)-octadecenoyl,2-(7Z)-hexadecenoyl, 18:1(9Z)/16:1(7Z)) + H2O -> Monogalactosyldiacylglycerol (1-(9Z)-octadecenoyl,2-(7Z)-hexadecenoyl, 18:1(9Z)/16:1(7Z)) + D-Galactose  (chloroplast)
   Genes: Cre01.g026250.t1.2

247. omega-6 desaturase (18:1(9Z)/16:2(7Z,10Z)) (MGDG) (MGDGW6DS1819Z1627Z10Z)
   Monogalactosyldiacylglycerol (1-(9Z)-octadecenoyl,2-(7Z)-hexadecenoyl, 18:1(9Z)/16:1(7Z)) + Oxidized ferredoxin + O2 + 4 NADPH -> Monogalactosyldiacylglycerol (1-(9Z)-octadecenoyl,2-(7Z,10Z)-hexadecadienoyl, 18:1(9Z)/16:2(7Z,10Z)) + Reduced ferredoxin + 2 H2O + 4 NADP+  (chloroplast)
   Genes: Cre13.g590500.t1.1 and (Cre16.g658400.t1.2 or Cre17.g700950.t1.2 or Cre03.g183850.t1.2 or Cre06.g306350.t1.2 or Cre07.g334800.t1.2 or Cre07.g334800.t2.1)

248. omega-3 desaturase (18:1(9Z)/16:3(7Z,10Z,13Z)) (MGDG) (MGDGW3DS1819Z1637Z10Z13Z)
   Monogalactosyldiacylglycerol (1-(9Z)-octadecenoyl,2-(7Z,10Z)-hexadecadienoyl, 18:1(9Z)/16:2(7Z,10Z)) + Oxidized ferredoxin + O2 + 4 NADPH -> Monogalactosyldiacylglycerol (1-(9Z)-octadecenoyl,2-(7Z,10Z,13Z)-hexadecatrienoyl, 18:1(9Z)/16:3(7Z,10Z,13Z)) + Reduced ferredoxin + 2 H2O + 4 NADP+  (chloroplast)
   Genes: Cre01.g038600.t1.2 and (Cre16.g658400.t1.2 or Cre17.g700950.t1.2 or Cre03.g183850.t1.2 or Cre06.g306350.t1.2 or Cre07.g334800.t1.2 or Cre07.g334800.t2.1)

249. monogalatcosyldiacylglycerol 16-carbon delta4-desaturase (18:1(9Z)/16:4(4Z,7Z,10Z,13Z)) (MGDGD4DS1819Z1644Z7Z10Z13Z)
   Monogalactosyldiacylglycerol (1-(9Z)-octadecenoyl,2-(7Z,10Z,13Z)-hexadecatrienoyl, 18:1(9Z)/16:3(7Z,10Z,13Z)) + Oxidized ferredoxin + O2 + 4 NADPH -> Monogalactosyldiacylglycerol (1-(9Z)-octadecenoyl,2-(4Z,7Z,10Z,13Z)-hexadecatetraenoyl, 18:1(9Z)/16:4(4Z,7Z,10Z,13Z)) + Reduced ferredoxin + 2 H2O + 4 NADP+  (chloroplast)
   Genes: Cre16.g658400.t1.2 or Cre17.g700950.t1.2 or Cre03.g183850.t1.2 or Cre06.g306350.t1.2 or Cre07.g334800.t1.2 or Cre07.g334800.t2.1

250. omega-6 desaturase (18:2(9Z,12Z)/16:4(4Z,7Z,10Z,13Z)) (MGDGW6DS1829Z12Z1644Z7Z10Z13Z)
   Monogalactosyldiacylglycerol (1-(9Z)-octadecenoyl,2-(4Z,7Z,10Z,13Z)-hexadecatetraenoyl, 18:1(9Z)/16:4(4Z,7Z,10Z,13Z)) + Oxidized ferredoxin + O2 + 4 NADPH -> Monogalactosyldiacylglycerol (1-(9Z,12Z)-octadecadienoyl,2-(4Z,7Z,10Z,13Z)-hexadecatetraenoyl, 18:2(9Z,12Z)/16:4(4Z,7Z,10Z,13Z)) + Reduced ferredoxin + 2 H2O + 4 NADP+  (chloroplast)
   Genes: Cre13.g590500.t1.1 and (Cre16.g658400.t1.2 or Cre17.g700950.t1.2 or Cre03.g183850.t1.2 or Cre06.g306350.t1.2 or Cre07.g334800.t1.2 or Cre07.g334800.t2.1)

251. omega-3 desaturase (18:3(9Z,12Z,15Z)/16:4(4Z,7Z,10Z,13Z)) (MGDG) (MGDGW3DS1839Z12Z15Z1644Z7Z10Z13Z1)
   Monogalactosyldiacylglycerol (1-(9Z,12Z)-octadecadienoyl,2-(4Z,7Z,10Z,13Z)-hexadecatetraenoyl, 18:2(9Z,12Z)/16:4(4Z,7Z,10Z,13Z)) + Oxidized ferredoxin + O2 + 4 NADPH -> Monogalactosyldiacylglycerol (1-(9Z,12Z,15Z)-octadecatrienoyl,2-(4Z,7Z,10Z,13Z)-hexadecatetraenoyl, 18:3(9Z,12Z,15Z)/16:4(4Z,7Z,10Z,13Z)) + Reduced ferredoxin + 2 H2O + 4 NADP+  (chloroplast)
   Genes: Cre01.g038600.t1.2 and (Cre16.g658400.t1.2 or Cre17.g700950.t1.2 or Cre03.g183850.t1.2 or Cre06.g306350.t1.2 or Cre07.g334800.t1.2 or Cre07.g334800.t2.1)

252. omega-6 desaturase (18:2(9Z,12Z)/16:3(7Z,10Z,13Z)) (MGDG) (MGDGW6DS1829Z12Z1637Z10Z13Z)
   Monogalactosyldiacylglycerol (1-(9Z)-octadecenoyl,2-(7Z,10Z,13Z)-hexadecatrienoyl, 18:1(9Z)/16:3(7Z,10Z,13Z)) + Oxidized ferredoxin + O2 + 4 NADPH -> Monogalactosyldiacylglycerol (1-(9Z,12Z)-octadecadienoyl,2-(7Z,10Z,13Z)-hexadecatrienoyl, 18:2(9Z,12Z)/16:3(7Z,10Z,13Z)) + Reduced ferredoxin + 2 H2O + 4 NADP+  (chloroplast)
   Genes: Cre13.g590500.t1.1 and (Cre16.g658400.t1.2 or Cre17.g700950.t1.2 or Cre03.g183850.t1.2 or Cre06.g306350.t1.2 or Cre07.g334800.t1.2 or Cre07.g334800.t2.1)

253. monogalatcosyldiacylglycerol 16-carbon delta4-desaturase (18:2(9Z,12Z)/16:4(4Z,7Z,10Z,13Z)) (MGDGD4DS1829Z12Z1644Z7Z10Z13Z)
   Monogalactosyldiacylglycerol (1-(9Z,12Z)-octadecadienoyl,2-(7Z,10Z,13Z)-hexadecatrienoyl, 18:2(9Z,12Z)/16:3(7Z,10Z,13Z)) + Oxidized ferredoxin + O2 + 4 NADPH -> Monogalactosyldiacylglycerol (1-(9Z,12Z)-octadecadienoyl,2-(4Z,7Z,10Z,13Z)-hexadecatetraenoyl, 18:2(9Z,12Z)/16:4(4Z,7Z,10Z,13Z)) + Reduced ferredoxin + 2 H2O + 4 NADP+  (chloroplast)
   Genes: Cre16.g658400.t1.2 or Cre17.g700950.t1.2 or Cre03.g183850.t1.2 or Cre06.g306350.t1.2 or Cre07.g334800.t1.2 or Cre07.g334800.t2.1

254. omega-3 desaturase (18:3(9Z,12Z,15Z)/16:3(7Z,10Z,13Z)) (MGDG) (MGDGW3DS1839Z12Z15Z1637Z10Z13Z1)
   Monogalactosyldiacylglycerol (1-(9Z,12Z)-octadecadienoyl,2-(7Z,10Z,13Z)-hexadecatrienoyl, 18:2(9Z,12Z)/16:3(7Z,10Z,13Z)) + Oxidized ferredoxin + O2 + 4 NADPH -> Monogalactosyldiacylglycerol (1-(9Z,12Z,15Z)-octadecatrienoyl,2-(7Z,10Z,13Z)-hexadecatrienoyl, 18:3(9Z,12Z,15Z)/16:3(7Z,10Z,13Z)) + Reduced ferredoxin + 2 H2O + 4 NADP+  (chloroplast)
   Genes: Cre01.g038600.t1.2 and (Cre16.g658400.t1.2 or Cre17.g700950.t1.2 or Cre03.g183850.t1.2 or Cre06.g306350.t1.2 or Cre07.g334800.t1.2 or Cre07.g334800.t2.1)

255. omega-3 desaturase (18:3(9Z,12Z,15Z)/16:4(4Z,7Z,10Z,13Z)) (MGDG) (MGDGW3DS1839Z12Z15Z1644Z7Z10Z13Z2)
   Monogalactosyldiacylglycerol (1-(9Z,12Z,15Z)-octadecatrienoyl,2-(7Z,10Z,13Z)-hexadecatrienoyl, 18:3(9Z,12Z,15Z)/16:3(7Z,10Z,13Z)) + Oxidized ferredoxin + O2 + 4 NADPH -> Monogalactosyldiacylglycerol (1-(9Z,12Z,15Z)-octadecatrienoyl,2-(4Z,7Z,10Z,13Z)-hexadecatetraenoyl, 18:3(9Z,12Z,15Z)/16:4(4Z,7Z,10Z,13Z)) + Reduced ferredoxin + 2 H2O + 4 NADP+  (chloroplast)
   Genes: Cre01.g038600.t1.2 and (Cre16.g658400.t1.2 or Cre17.g700950.t1.2 or Cre03.g183850.t1.2 or Cre06.g306350.t1.2 or Cre07.g334800.t1.2 or Cre07.g334800.t2.1)

256. omega-6 desaturase (18:2(9Z,12Z)/16:2(7Z,10Z)) (MGDG) (MGDGW6DS1829Z12Z1627Z10Z1)
   Monogalactosyldiacylglycerol (1-(9Z)-octadecenoyl,2-(7Z,10Z)-hexadecadienoyl, 18:1(9Z)/16:2(7Z,10Z)) + Oxidized ferredoxin + O2 + 4 NADPH -> Monogalactosyldiacylglycerol (1-(9Z,12Z)-octadecadienoyl,2-(7Z,10Z)-hexadecadienoyl, 18:2(9Z,12Z)/16:2(7Z,10Z)) + Reduced ferredoxin + 2 H2O + 4 NADP+  (chloroplast)
   Genes: Cre13.g590500.t1.1 and (Cre16.g658400.t1.2 or Cre17.g700950.t1.2 or Cre03.g183850.t1.2 or Cre06.g306350.t1.2 or Cre07.g334800.t1.2 or Cre07.g334800.t2.1)

257. monogalatcosyldiacylglycerol 16-carbon delta4-desaturase (18:2(9Z,12Z)/16:3(4Z,7Z,10Z)) (MGDGD4DS1829Z12Z1634Z7Z10Z)
   Monogalactosyldiacylglycerol (1-(9Z,12Z)-octadecadienoyl,2-(7Z,10Z)-hexadecadienoyl, 18:2(9Z,12Z)/16:2(7Z,10Z)) + Oxidized ferredoxin + O2 + 4 NADPH -> Monogalactosyldiacylglycerol (1-(9Z,12Z)-octadecadienoyl,2-(4Z,7Z,10Z)-hexadecatrienoyl, 18:2(9Z,12Z)/16:3(4Z,7Z,10Z)) + Reduced ferredoxin + 2 H2O + 4 NADP+  (chloroplast)
   Genes: Cre16.g658400.t1.2 or Cre17.g700950.t1.2 or Cre03.g183850.t1.2 or Cre06.g306350.t1.2 or Cre07.g334800.t1.2 or Cre07.g334800.t2.1

258. omega-3 desaturase (18:2(9Z,12Z)/16:4(4Z,7Z,10Z,13Z)) (MGDGW3DS1829Z12Z1644Z7Z10Z13Z)
   Monogalactosyldiacylglycerol (1-(9Z,12Z)-octadecadienoyl,2-(4Z,7Z,10Z)-hexadecatrienoyl, 18:2(9Z,12Z)/16:3(4Z,7Z,10Z)) + Oxidized ferredoxin + O2 + 4 NADPH -> Monogalactosyldiacylglycerol (1-(9Z,12Z)-octadecadienoyl,2-(4Z,7Z,10Z,13Z)-hexadecatetraenoyl, 18:2(9Z,12Z)/16:4(4Z,7Z,10Z,13Z)) + Reduced ferredoxin + 2 H2O + 4 NADP+  (chloroplast)
   Genes: Cre01.g038600.t1.2 and (Cre16.g658400.t1.2 or Cre17.g700950.t1.2 or Cre03.g183850.t1.2 or Cre06.g306350.t1.2 or Cre07.g334800.t1.2 or Cre07.g334800.t2.1)

259. omega-3 desaturase (18:3(9Z,12Z,15Z)/16:3(4Z,7Z,10Z)) (MGDG) (MGDGW3DS1839Z12Z15Z1634Z7Z10Z)
   Monogalactosyldiacylglycerol (1-(9Z,12Z)-octadecadienoyl,2-(4Z,7Z,10Z)-hexadecatrienoyl, 18:2(9Z,12Z)/16:3(4Z,7Z,10Z)) + Oxidized ferredoxin + O2 + 4 NADPH -> Monogalactosyldiacylglycerol (1-(9Z,12Z,15Z)-octadecatrienoyl,2-(4Z,7Z,10Z)-hexadecatrienoyl, 18:3(9Z,12Z,15Z)/16:3(4Z,7Z,10Z)) + Reduced ferredoxin + 2 H2O + 4 NADP+  (chloroplast)
   Genes: Cre01.g038600.t1.2 and (Cre16.g658400.t1.2 or Cre17.g700950.t1.2 or Cre03.g183850.t1.2 or Cre06.g306350.t1.2 or Cre07.g334800.t1.2 or Cre07.g334800.t2.1)

260. monogalatcosyldiacylglycerol 16-carbon delta4-desaturase (18:3(9Z,12Z,15Z)/16:4(4Z,7Z,10Z,13Z)) (MGDGD4DS1839Z12Z15Z1644Z7Z10Z13Z)
   Monogalactosyldiacylglycerol (1-(9Z,12Z,15Z)-octadecatrienoyl,2-(4Z,7Z,10Z)-hexadecatrienoyl, 18:3(9Z,12Z,15Z)/16:3(4Z,7Z,10Z)) + Oxidized ferredoxin + O2 + 4 NADPH -> Monogalactosyldiacylglycerol (1-(9Z,12Z,15Z)-octadecatrienoyl,2-(4Z,7Z,10Z,13Z)-hexadecatetraenoyl, 18:3(9Z,12Z,15Z)/16:4(4Z,7Z,10Z,13Z)) + Reduced ferredoxin + 2 H2O + 4 NADP+  (chloroplast)
   Genes: Cre16.g658400.t1.2 or Cre17.g700950.t1.2 or Cre03.g183850.t1.2 or Cre06.g306350.t1.2 or Cre07.g334800.t1.2 or Cre07.g334800.t2.1

261. omega-3 desaturase (18:2(9Z,12Z)/16:3(7Z,10Z,13Z)) (MGDG) (MGDGW3DS1829Z12Z1637Z10Z13Z)
   Monogalactosyldiacylglycerol (1-(9Z,12Z)-octadecadienoyl,2-(7Z,10Z)-hexadecadienoyl, 18:2(9Z,12Z)/16:2(7Z,10Z)) + Oxidized ferredoxin + O2 + 4 NADPH -> Monogalactosyldiacylglycerol (1-(9Z,12Z)-octadecadienoyl,2-(7Z,10Z,13Z)-hexadecatrienoyl, 18:2(9Z,12Z)/16:3(7Z,10Z,13Z)) + Reduced ferredoxin + 2 H2O + 4 NADP+  (chloroplast)
   Genes: Cre01.g038600.t1.2 and (Cre16.g658400.t1.2 or Cre17.g700950.t1.2 or Cre03.g183850.t1.2 or Cre06.g306350.t1.2 or Cre07.g334800.t1.2 or Cre07.g334800.t2.1)

262. omega-3 desaturase (18:3(9Z,12Z,15Z)/16:2(7Z,10Z)) (MGDG) (MGDGW3DS1839Z12Z15Z1627Z10Z)
   Monogalactosyldiacylglycerol (1-(9Z,12Z)-octadecadienoyl,2-(7Z,10Z)-hexadecadienoyl, 18:2(9Z,12Z)/16:2(7Z,10Z)) + Oxidized ferredoxin + O2 + 4 NADPH -> Monogalactosyldiacylglycerol (1-(9Z,12Z,15Z)-octadecatrienoyl,2-(7Z,10Z)-hexadecadienoyl, 18:3(9Z,12Z,15Z)/16:2(7Z,10Z)) + Reduced ferredoxin + 2 H2O + 4 NADP+  (chloroplast)
   Genes: Cre01.g038600.t1.2 and (Cre16.g658400.t1.2 or Cre17.g700950.t1.2 or Cre03.g183850.t1.2 or Cre06.g306350.t1.2 or Cre07.g334800.t1.2 or Cre07.g334800.t2.1)

263. monogalatcosyldiacylglycerol 16-carbon delta4-desaturase (18:3(9Z,12Z,15Z)/16:3(4Z,7Z,10Z)) (MGDGD4DS1839Z12Z15Z1634Z7Z10Z)
   Monogalactosyldiacylglycerol (1-(9Z,12Z,15Z)-octadecatrienoyl,2-(7Z,10Z)-hexadecadienoyl, 18:3(9Z,12Z,15Z)/16:2(7Z,10Z)) + Oxidized ferredoxin + O2 + 4 NADPH -> Monogalactosyldiacylglycerol (1-(9Z,12Z,15Z)-octadecatrienoyl,2-(4Z,7Z,10Z)-hexadecatrienoyl, 18:3(9Z,12Z,15Z)/16:3(4Z,7Z,10Z)) + Reduced ferredoxin + 2 H2O + 4 NADP+  (chloroplast)
   Genes: Cre16.g658400.t1.2 or Cre17.g700950.t1.2 or Cre03.g183850.t1.2 or Cre06.g306350.t1.2 or Cre07.g334800.t1.2 or Cre07.g334800.t2.1

264. omega-3 desaturase (18:3(9Z,12Z,15Z)/16:3(7Z,10Z,13Z)) (MGDG) (MGDGW3DS1839Z12Z15Z1637Z10Z13Z2)
   Monogalactosyldiacylglycerol (1-(9Z,12Z,15Z)-octadecatrienoyl,2-(7Z,10Z)-hexadecadienoyl, 18:3(9Z,12Z,15Z)/16:2(7Z,10Z)) + Oxidized ferredoxin + O2 + 4 NADPH -> Monogalactosyldiacylglycerol (1-(9Z,12Z,15Z)-octadecatrienoyl,2-(7Z,10Z,13Z)-hexadecatrienoyl, 18:3(9Z,12Z,15Z)/16:3(7Z,10Z,13Z)) + Reduced ferredoxin + 2 H2O + 4 NADP+  (chloroplast)
   Genes: Cre01.g038600.t1.2 and (Cre16.g658400.t1.2 or Cre17.g700950.t1.2 or Cre03.g183850.t1.2 or Cre06.g306350.t1.2 or Cre07.g334800.t1.2 or Cre07.g334800.t2.1)

265. omega-6 desaturase (18:2(9Z,12Z)/16:1(7Z)) (MGDG) (MGDGW6DS1829Z12Z1617Z)
   Monogalactosyldiacylglycerol (1-(9Z)-octadecenoyl,2-(7Z)-hexadecenoyl, 18:1(9Z)/16:1(7Z)) + Oxidized ferredoxin + O2 + 4 NADPH -> Monogalactosyldiacylglycerol (1-(9Z,12Z)-octadecadienoyl,2-(7Z)-hexadecenoyl, 18:2(9Z,12Z)/16:1(7Z)) + Reduced ferredoxin + 2 H2O + 4 NADP+  (chloroplast)
   Genes: Cre13.g590500.t1.1 and (Cre16.g658400.t1.2 or Cre17.g700950.t1.2 or Cre03.g183850.t1.2 or Cre06.g306350.t1.2 or Cre07.g334800.t1.2 or Cre07.g334800.t2.1)